Pseudomonas_syringae_pv__tomato_DC3000_SEED_model (roschlec/phdproject): Exchange and demand reactions
Organism: Pseudomonas syringae
125 reactions.

Boundary reactions, extracellular_0, both ways: H+; Fumarate; Nitrite; Succinate; L-methionine R-oxide; Pb; Xylose; L-alanylglycine; ala-L-Thr-L; PPi; ala-L-glu-L; Salicin; L-Proline; Na+; Cd2+; Cbl; GLUM; D-Fructose; Glycerol-3-phosphate; H2O; Ubiquinone-8; Ubiquinol-8; Ca2+; Cu2+; L-Leucine; D-Mannitol; Cys-Gly; NH3; hexanesulfonate; Malonate; Maltose; Nicotinamide ribonucleotide; Glycerol; Gly-Met; Phosphate; GABA; L-Methionine; Zn2+; fe3; Palmitate; L-Histidine; ala-L-asp-L; Sucrose; L-Isoleucine; ethanesulfonate; Dulcose; Taurine; Gly-Phe; Spermidine; L-Serine; D-Methionine; N-Acetyl-D-glucosamine; Gly-Cys; Ursin; Putrescine; Glucuronate; XAN; Gly-Gln; Allantoin; Amylotriose; Citrate; Sorbitol; D-Galacturonate; Cytosine; L-Aspartate; D-Galactonate; Mg; K+; D-Mannose; Thiamin; Thyminose; Arsenate; L-Glutamate; Isethionate; butanesulfonate; L-Tryptophan; Gly-Tyr; Sulfate; Myristic acid; Mn2+; Co2+; L-Methionine S-oxide; 2-Oxoglutarate; Hg2+; Ala-Leu; Aminoethanol; L-Cysteate; gly-asp-L; D-Glucose; Fe(III)dicitrate; Nitrate; MOPS; TRHL; D-Ribose; HYXN; Sulfoacetate; gly-pro-L; H2S2O3; Maltohexaose; Gly-Leu; L-Tyrosine; O2; Choline; gly-glu-L; L-Valine; methanesulfonate; Ala-Gln; Uracil; Arsenite; L-Glutamine; met-L-ala-L; gly-asn-L; ocdca; Ala-His; L-Phenylalanine; L-Malate; L-Lysine; CO2; Folate; Cl-; Heme; Menaquinone 7.

Boundary reactions, cytosol_0, both ways: glycogen(n-1); S-Adenosyl-4-methylthio-2-oxobutanoate; Biomass.